# Cardiolipin Biosynthesis CL(14:0/a-17:0/a-17:0/a-21:0) (PW204503)

Organism: Homo sapiens
Category: Metabolic

## Description
Cardiolipin (CL) is an important component of the inner mitochondrial membrane where it constitutes about 20% of the total lipid composition. It is essential for the optimal function of numerous enzymes that are involved in mitochondrial energy metabolism (Wikipedia). Cardiolipin biosynthesis occurs mainly in the mitochondria, but there also exists an alternative synthesis route for CDP-diacylglycerol that takes place in the endoplasmic reticulum. This second route may supplement this pathway. All membrane-localized enzymes are coloured dark green in the image. First, dihydroxyacetone phosphate (or glycerone phosphate) from glycolysis is used by the cytosolic enzyme glycerol-3-phosphate dehydrogenase [NAD(+)] to synthesize sn-glycerol 3-phosphate. Second, the mitochondrial outer membrane enzyme glycerol-3-phosphate acyltransferase esterifies an acyl-group to the sn-1 position of sn-glycerol 3-phosphate to form 1-acyl-sn-glycerol 3-phosphate (lysophosphatidic acid or LPA). Third, the enzyme 1-acyl-sn-glycerol-3-phosphate acyltransferase converts LPA into phosphatidic acid (PA or 1,2-diacyl-sn-glycerol 3-phosphate) by esterifying an acyl-group to the sn-2 position of the glycerol backbone. PA is then transferred to the inner mitochondrial membrane to continue cardiolipin synthesis. Fourth, magnesium-dependent phosphatidate cytidylyltransferase catalyzes the conversion of PA into CDP-diacylglycerol. Fifth, CDP-diacylglycerol--glycerol-3-phosphate 3-phosphatidyltransferase synthesizes phosphatidylglycerophosphate (PGP). Sixth, phosphatidylglycerophosphatase and protein-tyrosine phosphatase dephosphorylates PGP to form phosphatidylglycerol (PG). Last, cardiolipin synthase catalyzes the synthesis of cardiolipin by transferring a phosphatidyl group from a second CDP-diacylglycerol to PG. It requires a divalent metal cation cofactor.

## Reactions among these elements
1. Dihydroxyacetone phosphate + NADH => Glycerol 3-phosphate + NAD; catalyst: Glycerol-3-phosphate dehydrogenase [NAD(+)], cytoplasmic (GPD1)
2. Tetradecanoyl-CoA  + Glycerol 3-phosphate => Coenzyme A + LysoPA(14:0/0:0); catalyst: Glycerol-3-phosphate acyltransferase (GPAM), glycerol-3-phosphate acyltransferase

## Proteins
Glycerol-3-phosphate dehydrogenase [NAD(+)], cytoplasmic (GPD1, P21695); 1-Acyl-sn-glycerol-3-phosphate acyltransferase epsilon (AGPAT5, Q9NUQ2); Phosphatidate cytidylyltransferase 2 (CDS2, O95674); CDP-diacylglycerol--glycerol-3-phosphate 3-phosphatidyltransferase, mitochondrial (PGS1, Q32NB8); Phosphatidylglycerophosphatase and protein-tyrosine phosphatase 1 (PTPMT1, Q8WUK0); Cardiolipin synthase (CRLS1, Q9UJA2); Glycerol-3-phosphate acyltransferase

## Genes in the diagram
GPAM

## Metabolites
Anteisoheptadecanoyl-CoA; CDP-DG(a-17:0/a-21:0); Coenzyme A; Cytidine monophosphate; Cytidine triphosphate; Dihydroxyacetone phosphate; Glycerol 3-phosphate; Hydrogen Ion; LysoPA(14:0/0:0); NAD; NADH; PG(16:0/16:0); Phosphate; Pyrophosphate; Tetradecanoyl-CoA ; Water

## References
PMID 16678169, PMID 21173190, PMID 22409430, PMID 18238778, PMID 16460752